Peptidoglycan biosynthesis in Limosilactobacillus reuteri
Subsystem of Lactobacillus reuteri strain 105i (Tjmoutinho/Lactobacillus), a genome-scale metabolic model of Limosilactobacillus reuteri. It holds 7 reactions and 4 genes.
The model file names no subsystems; reactions are grouped by the subsystem or pathway that their identifiers have in BiGG, VMH, KEGG or MetaCyc, so a group may be only a fragment of its pathway.

1. UDP-N-acetylmuramoyl-L-alanyl-D-glutamate:L-lysine gamma-ligase (ADP-forming) (rxn02009_c), EC 6.3.2.7
   ATP + L-Lysine + UDP-N-acetylmuramoyl-L-alanyl-D-glutamate <=> ADP + Phosphate + H+ + UDP-N-acetylmuramoyl-L-alanyl-D-glutamyl-L-lysine  (cytosol)
   Genes: 1598_._341_._peg_._490

2. Undecaprenyl-diphosphate phosphohydrolase (rxn03901_c), EC 3.6.1.27
   H2O + Bactoprenyl diphosphate => Phosphate + 2 H+ + Undecaprenylphosphate  (cytosol)

3. UDPMurAc(oyl-L-Ala-D-gamma-Glu-L-Lys-D-Ala-D-Ala):undecaprenyl-phosphate phospho-N-acetylmuramoyl-pentapeptide-transferase (rxn03903_c), EC 2.7.8.13
   Undecaprenylphosphate + UDPMurAc(oyl-L-Ala-D-gamma-Glu-L-Lys-D-Ala-D-Ala) <=> UMP + MurAc(oyl-L-Ala-D-gamma-Glu-L-Lys-D-Ala-D-Ala)-diphospho- undecaprenol  (cytosol)
   Genes: 1598_._341_._peg_._2017

4. UDP-N-acetylmuramoyl-L-alanyl-gamma-D-glutamyl-meso-2,6-diaminopimeloyl-D-alanyl-D-alanine:undecaprenyl-phosphate phospho-N-acetylmuramoyl-pentapeptide-transferase (rxn03904_c), EC 2.7.8.13
   Undecaprenylphosphate + UDP-N-acetylmuramoyl-L-alanyl-D-glutamyl-6-carboxy-L-lysyl-D-alanyl- D-alanine <=> UMP + Undecaprenyl-diphospho-N-acetylmuramoyl-L-alanyl-D-glutamyl-meso-2-6-diaminopimeloyl-D-alanyl-D-alanine  (cytosol)
   Genes: 1598_._341_._peg_._2017

5. UDP-N-acetyl-D-glucosamine:undecaprenyl-diphospho-N-acetylmuramoyl-L-alanyl-gamma-D-glutamyl-meso-2,6-diaminopimeloyl-D-alanyl-D-alanine 4-beta-N-acetylglucosaminlytransferase (rxn03408_c), EC 2.4.1.227
   UDP-N-acetylglucosamine + Undecaprenyl-diphospho-N-acetylmuramoyl-L-alanyl-D-glutamyl-meso-2-6-diaminopimeloyl-D-alanyl-D-alanine <=> UDP + Undecaprenyl-diphospho-N-acetylmuramoyl--N-acetylglucosamine-L-ala-D-glu-meso-2-6-diaminopimeloyl-D-ala-D-ala  (cytosol)
   Genes: 1598_._341_._peg_._2015

6. UDP-N-acetyl-D-glucosamine:N-acetyl-alpha-D-muramyl(oyl-L-Ala-gamma-D-Glu-L-Lys-D-Ala-D-Ala)-diphosphoundecaprenol 4-beta-N-acetylglucosaminlytransferase (rxn03933_c), EC 2.4.1.227
   UDP-N-acetylglucosamine + MurAc(oyl-L-Ala-D-gamma-Glu-L-Lys-D-Ala-D-Ala)-diphospho- undecaprenol <=> UDP + Undecaprenyl-diphospho-N-acetylmuramoyl-(N-acetylglucosamine)-L-alanyl-gamma-D-glutamyl-L-lysyl-D-alanyl-D-alanine  (cytosol)
   Genes: 1598_._341_._peg_._2015

7. Undecaprenyl-diphospho-N-acetylmuramoyl-(N-acetylglucosamine)-L-alanyl-gamma-D-glutamyl-L-lysyl-D-alanyl-D-alanine:ammonia ligase (ADP-forming) (rxn03407_c), EC 6.3.5.-
   ATP + NH3 + Undecaprenyl-diphospho-N-acetylmuramoyl-(N-acetylglucosamine)-L-alanyl-gamma-D-glutamyl-L-lysyl-D-alanyl-D-alanine => ADP + Phosphate + H+ + Undecaprenyl-diphospho-N-acetylmuramoyl-(N-acetylglucosamine)-L-alanyl-D-isoglutaminyl-L-lysyl-D-alanyl-D-alanine  (cytosol)
   Genes: 1598_._341_._peg_._483